One subsystem of 1386087.3 (emmamglass/PATHGENN), a genome-scale metabolic model of Neisseria meningitidis LNP21362: 4 reactions and 4 genes.
The model file names no subsystems; reactions are grouped by the subsystem or pathway that their identifiers have in BiGG, VMH, KEGG or MetaCyc, so a group may be only a fragment of its pathway.
Identifiers like nmx:NMA510612_1652 are KEGG genes, often of other species, which seem to stand in for this genome's matching genes.

- L-Aspartate + H+ => beta-Alanine + CO2 in the cytosol. L-Aspartate 1-Carboxy-Lyase (Beta-Alanine-Forming) (EC 4.1.1.11, 4.1.1.15), encoded by nmx:NMA510612_1652.
- Pantoate + ATP + beta-Alanine => PPi + AMP + 2 H+ + PAN in the cytosol. Pantoate:Beta-Alanine Ligase (Amp-Forming) (EC 6.3.2.1), encoded by nme:NMB0871.
- 3-Hydroxypropanoyl-CoA <=> H2O + Acrylyl-CoA in the cytosol. 3-Hydroxypropionyl-CoA hydro-lyase (EC 4.2.1.116, 4.2.1.17), encoded by dex:HWD60_13890.
- Acrylyl-CoA + FADH2 => FAD + Propionyl-CoA in the cytosol. Propanoyl-Coa:(Acceptor) 2,3-Oxidoreductase (EC 1.3.99.3), encoded by sphz:E3D81_05400.

Genes: sphz:E3D81_05400, nmx:NMA510612_1652, dex:HWD60_13890, nme:NMB0871

Subsystem: beta-Alanine metabolism